Tyrosine Biosynthesis (PW327318)

Organism: Escherichia coli O103:H2 str. 12009
Category: Metabolic
Propagated by homology from PW000806

Description:
Tyrosine is one of the amino acid used in protein synthesis. The tyrosine biosynthesis pathways is connected with the chorismate biosynthesis pathway. Chorismate biosynthesis produce the chorismate, which can further be converted to prephenate by T-protein. Combined with cofactor, NAD, prephenate has been further converted to 4-Hydroxyphenylpyruvic acid by T-protein with generated NADH and carbon dioxide. Tyrosine aminotransferase catalyzes 4-Hydroxyphenylpyruvic acid to tyrosine, and also converts glutamic acid to oxoglutaric acid. Tyrosine will be further catalyzed into various molecules such as 2-iminoacetate, p-Cresol, 5'Deoxyadenosine and L-Methionine; or it will be exported from cell via the lysine exporter.